Aminoacyl-tRNA biosynthesis - Arthrobacter sp. ERGS1:01
KEGG pathway are00970
Organism: Arthrobacter sp. ERGS1:01 (Prokaryotes > Bacteria > Actinomycetota > Arthrobacter)
Projected from a reference pathway through KEGG orthologs, so not all of it need apply to this organism.
Class: Genetic Information Processing > Translation

Reactions:
* L-Tyrosine => L-Tyrosyl-tRNA(Tyr). ATP + L-Tyrosine + tRNA(Tyr) <=> AMP + Diphosphate + L-Tyrosyl-tRNA(Tyr) (R02918, EC 6.1.1.1). Catalysed by tyrosyl-tRNA synthetase: AL755_07775.
* L-Arginine => L-Arginyl-tRNA(Arg). ATP + L-Arginine + tRNA(Arg) <=> AMP + Diphosphate + L-Arginyl-tRNA(Arg) (R03646, EC 6.1.1.19). Catalysed by arginyl-tRNA synthetase: AL755_15775.
* L-Asparaginyl-tRNA(Asn) => L-Aspartyl-tRNA(Asn). L-Asparaginyl-tRNA(Asn) + L-Glutamate + Orthophosphate + ADP <=> L-Aspartyl-tRNA(Asn) + L-Glutamine + ATP + H2O (R04212, EC 6.3.5.6). Catalysed by aspartyl-tRNA(Asn)/glutamyl-tRNA(Gln) amidotransferase subunit A: AL755_06625; aspartyl-tRNA(Asn)/glutamyl-tRNA(Gln) amidotransferase subunit B: AL755_06630; aspartyl-tRNA(Asn)/glutamyl-tRNA(Gln) amidotransferase subunit C: AL755_06620.
* L-Cysteine => L-Cysteinyl-tRNA(Cys). ATP + L-Cysteine + tRNA(Cys) <=> AMP + Diphosphate + L-Cysteinyl-tRNA(Cys) (R03650, EC 6.1.1.16). Catalysed by cysteinyl-tRNA synthetase: AL755_02690.
* Glutaminyl-tRNA => L-Glutamyl-tRNA(Gln). Glutaminyl-tRNA + L-Glutamate + Orthophosphate + ADP <=> L-Glutamyl-tRNA(Gln) + L-Glutamine + ATP + H2O (R03905, EC 6.3.5.7). Catalysed by aspartyl-tRNA(Asn)/glutamyl-tRNA(Gln) amidotransferase subunit A: AL755_06625; aspartyl-tRNA(Asn)/glutamyl-tRNA(Gln) amidotransferase subunit B: AL755_06630; aspartyl-tRNA(Asn)/glutamyl-tRNA(Gln) amidotransferase subunit C: AL755_06620.
* Glycine => Glycyl-tRNA(Gly). ATP + Glycine + tRNA(Gly) <=> AMP + Diphosphate + Glycyl-tRNA(Gly) (R03654, EC 6.1.1.14). Catalysed by glycyl-tRNA synthetase: AL755_06855.
* L-Isoleucine => L-Isoleucyl-tRNA(Ile). ATP + L-Isoleucine + tRNA(Ile) <=> AMP + Diphosphate + L-Isoleucyl-tRNA(Ile) (R03656, EC 6.1.1.5). Catalysed by isoleucyl-tRNA synthetase: ileS (AL755_12915).
* L-Leucine => L-Leucyl-tRNA. ATP + L-Leucine + tRNA(Leu) <=> AMP + Diphosphate + L-Leucyl-tRNA (R03657, EC 6.1.1.4). Catalysed by leucyl-tRNA synthetase: AL755_12295.
* L-Lysine => L-Lysyl-tRNA. ATP + L-Lysine + tRNA(Lys) <=> AMP + Diphosphate + L-Lysyl-tRNA (R03658, EC 6.1.1.6). Catalysed by lysyl-tRNA synthetase, class II: AL755_00810.
* L-Methionine => L-Methionyl-tRNA. ATP + L-Methionine + tRNA(Met) <=> AMP + Diphosphate + L-Methionyl-tRNA (R03659, EC 6.1.1.10). Catalysed by methionyl-tRNA synthetase: AL755_15245.
* L-Methionyl-tRNA + 10-Formyltetrahydrofolate <=> Tetrahydrofolate + N-Formylmethionyl-tRNA (R03940, EC 2.1.2.9). Catalysed by methionyl-tRNA formyltransferase: AL755_09070.
* L-Phenylalanine => L-Phenylalanyl-tRNA(Phe). ATP + L-Phenylalanine + tRNA(Phe) <=> AMP + Diphosphate + L-Phenylalanyl-tRNA(Phe) (R03660, EC 6.1.1.20). Catalysed by phenylalanyl-tRNA synthetase alpha chain: AL755_20010, AL755_07640; phenylalanyl-tRNA synthetase beta chain: AL755_07645.
* L-Proline => L-Prolyl-tRNA(Pro). ATP + L-Proline + tRNA(Pro) <=> AMP + Diphosphate + L-Prolyl-tRNA(Pro) (R03661, EC 6.1.1.15). Catalysed by prolyl-tRNA synthetase: AL755_07250.
* L-Serine => L-Seryl-tRNA(Ser). ATP + L-Serine + tRNA(Ser) <=> AMP + Diphosphate + L-Seryl-tRNA(Ser) (R03662, EC 6.1.1.11). Catalysed by seryl-tRNA synthetase: AL755_00670.
* L-Threonine => L-Threonyl-tRNA(Thr). ATP + L-Threonine + tRNA(Thr) <=> AMP + Diphosphate + L-Threonyl-tRNA(Thr) (R03663, EC 6.1.1.3). Catalysed by threonyl-tRNA synthetase: thrS (AL755_12600), AL755_10545.
* L-Tryptophan => L-Tryptophanyl-tRNA(Trp). ATP + L-Tryptophan + tRNA(Trp) <=> AMP + Diphosphate + L-Tryptophanyl-tRNA(Trp) (R03664, EC 6.1.1.2). Catalysed by tryptophanyl-tRNA synthetase: AL755_05515.
* L-Aspartate => L-Aspartyl-tRNA(Asp). tRNA(Asp) + L-Aspartate + ATP <=> L-Aspartyl-tRNA(Asp) + Diphosphate + AMP (R05577, EC 6.1.1.12). Catalysed by aspartyl-tRNA synthetase: AL755_12505.
* L-Glutamate => L-Glutamyl-tRNA(Glu). tRNA(Glu) + L-Glutamate + ATP <=> L-Glutamyl-tRNA(Glu) + Diphosphate + AMP (R05578, EC 6.1.1.17). Catalysed by glutamyl-tRNA synthetase: AL755_15150.
* L-Serine => L-Seryl-tRNA(Sec). ATP + L-Serine + tRNA(Sec) <=> AMP + Diphosphate + L-Seryl-tRNA(Sec) (R08218, EC 6.1.1.11). Catalysed by seryl-tRNA synthetase: AL755_00670.

Other genes on the map:
* AL755_21935: tRNA-Ala [K14218]
* AL755_12820: tRNA-Ala [K14218]
* AL755_12825: tRNA-Ala [K14218]
* AL755_12830: tRNA-Ala [K14218]
* AL755_18200: tRNA-Ala [K14218]
* AL755_15790: tRNA-Arg [K14219]
* AL755_04805: tRNA-Arg [K14219]
* AL755_13100: tRNA-Arg [K14219]
* AL755_02440: tRNA-Arg [K14219]
* AL755_06950: tRNA-Asn [K14220]
* AL755_06990: tRNA-Asn [K14220]
* AL755_01210: tRNA-Asp [K14221]
* AL755_09045: tRNA-Cys [K14222]
* AL755_06020: tRNA-Gln [K14223]
* AL755_15140: tRNA-Gln [K14223]
* AL755_15135: tRNA-Glu [K14224]
* AL755_01205: tRNA-Glu [K14224]
* AL755_20715: tRNA-Gly [K14225]
* AL755_09035: tRNA-Gly [K14225]
* AL755_09050: tRNA-Gly [K14225]
* AL755_12990: tRNA-Gly [K14225]
* AL755_14320: tRNA-His [K14226]
* AL755_21930: tRNA-Ile [K14227]
* AL755_22045: tRNA-Leu [K14228]
* AL755_15290: tRNA-Leu [K14228]
* AL755_05650: tRNA-Leu [K14228]
* AL755_11735: tRNA-Leu [K14228]
* AL755_09225: tRNA-Leu [K14228]
* AL755_00965: tRNA-Lys [K14229]
* AL755_15280: tRNA-Lys [K14229]
* AL755_15275: tRNA-Lys [K14229]
* AL755_19080: tRNA-Met [K14230]
* AL755_16645: tRNA-Met [K14230]
* AL755_16740: tRNA-Met [K14230]
* AL755_07020: tRNA-Met [K14230]
* AL755_01215: tRNA-Phe [K14231]
* AL755_12985: tRNA-Pro [K14232]
* AL755_20325: tRNA-Pro [K14232]
* AL755_08055: tRNA-OTHER [K14232]
* AL755_02520: tRNA-Ser [K14233]
* AL755_01605: tRNA-Ser [K14233]
* AL755_02540: tRNA-Ser [K14233]
* AL755_02285: tRNA-Ser [K14233]
* AL755_02815: tRNA-Thr [K14234]
* AL755_02605: tRNA-Thr [K14234]
* AL755_19085: tRNA-Thr [K14234]
* AL755_18855: tRNA-Trp [K14235]
* AL755_19285: tRNA-Tyr [K14236]
* AL755_09055: tRNA-Val [K14237]
* AL755_09030: tRNA-Val [K14237]
* AL755_09040: tRNA-Val [K14237]
* AL755_14465: tRNA-Val [K14237]
